A KEGG organism pathway
Organism: Cycloclasticus sp. PY97N (Prokaryotes > Bacteria > other Gammaproteobacteria > Cycloclasticus)
The steps and any description are KEGG's general ones. This genome's genes are matched to them by orthology.
Only part of this genome's gene assignments is listed here.

[Reactions]
  L-Tyrosine <=> 3-(4-Hydroxyphenyl)pyruvate. L-Tyrosine + 2-Oxoglutarate <=> 3-(4-Hydroxyphenyl)pyruvate + L-Glutamate (R00734, EC 2.6.1.9). Catalysed by histidinol-phosphate aminotransferase: CPC19_09260.
  3,4-Dihydroxy-L-phenylalanine => Dopamine. 3,4-Dihydroxy-L-phenylalanine <=> Dopamine + CO2 (R02080, EC 4.1.1.28). Catalysed by aromatic-L-amino-acid/L-tryptophan decarboxylase: CPC19_04770.
  L-Tyrosine => Tyramine. L-Tyrosine <=> Tyramine + CO2 (R00736, EC 4.1.1.28). Catalysed by aromatic-L-amino-acid/L-tryptophan decarboxylase: CPC19_04770.
  4-Hydroxyphenylacetaldehyde => 4-Hydroxyphenylethanol. 4-Hydroxyphenylethanol + NAD+ <=> 4-Hydroxyphenylacetaldehyde + NADH + H+ (R04304, EC 1.1.1.90). Catalysed by aryl-alcohol dehydrogenase: CPC19_03320, CPC19_03340.
  2-Hydroxyhepta-2,4-dienedioate => 2,4-Dihydroxyhept-2-enedioate. 2-Hydroxyhepta-2,4-dienedioate + H2O <=> 2,4-Dihydroxyhept-2-enedioate (R06897, EC 4.2.1.-). Catalysed by 2-oxo-hept-3-ene-1,7-dioate hydratase: hpaH (CPC19_03870).
  2-Oxohept-3-enedioate => 2,4-Dihydroxyhept-2-enedioate. 2-Oxohept-3-enedioate + H2O <=> 2,4-Dihydroxyhept-2-enedioate (R04132, EC 4.2.1.-). Catalysed by 2-oxo-hept-3-ene-1,7-dioate hydratase: hpaH.

This pathway is Tyrosine metabolism - Cycloclasticus sp. PY97N.
KEGG pathway cyy00350
Class: Metabolism > Amino acid metabolism
